One subsystem of Lactobacillus plantarum strain ATCC 8014 (Tjmoutinho/Lactobacillus), a genome-scale metabolic model of Lactiplantibacillus plantarum: 3 reactions and 3 genes.
The model file names no subsystems; reactions are grouped by the subsystem or pathway that their identifiers have in BiGG, VMH, KEGG or MetaCyc, so a group may be only a fragment of its pathway.

reaction | equation | compartment | EC | gene rule | PMID
CTP:ethanolamine-phosphate cytidylyltransferase | CTP + Ciliatine <-> PPi + H+ + CMPciliatine | cytosol | 2.7.7.14 | 1590_._586_._peg_._2835 | -
(2-Aminoethyl)phosphonate:pyruvate aminotransferase | Pyruvate + Ciliatine <-> L-Alanine + Phosphonoacetaldehyde | cytosol | 2.6.1.37 | 1590_._586_._peg_._2118 | -
2-Phosphonoacetaldehyde phosphonohydrolase | H2O + Phosphonoacetaldehyde -> Phosphate + H+ + Acetaldehyde | cytosol | 3.11.1.1 | 1590_._586_._peg_._2119 | -

Genes: 1590_._586_._peg_._2835, 1590_._586_._peg_._2119, 1590_._586_._peg_._2118

Subsystem: Phosphonate and phosphinate metabolism